A KEGG organism pathway
Organism: Tessaracoccus lacteus (Prokaryotes > Bacteria > Actinomycetota > Tessaracoccus)
Genes are placed on KEGG's reference pathway by orthology. The organism may not use every step.
Only part of this genome's gene assignments is listed here.

Reaction sequence 1 (genes listed for only part of it):
Step 1: IMP => N6-(1,2-Dicarboxyethyl)-AMP. Reaction R01135.
Step 2: N6-(1,2-Dicarboxyethyl)-AMP => AMP. N6-(1,2-Dicarboxyethyl)-AMP <=> Fumarate + AMP (R01083, EC 4.3.2.2). Catalysed by adenylosuccinate lyase: purB (QH948_02960).
Step 3: AMP => ADP. ATP + AMP <=> 2 ADP (R00127, EC 2.7.4.3). Catalysed by adenylate kinase: QH948_03885.
Step 4: ADP => ATP. ATP + NDP <=> ADP + Nucleoside triphosphate (R00331, EC 2.7.4.6). Catalysed by nucleoside-diphosphate kinase: ndk (QH948_09170).

Reaction sequence 2 (genes listed for only part of it):
Step 1: Pantothenate => D-4'-Phosphopantothenate. ATP + Pantothenate <=> ADP + D-4'-Phosphopantothenate (R03018, EC 2.7.1.33). Catalysed by type I pantothenate kinase: coaA (QH948_10490).
Step 2: D-4'-Phosphopantothenate => (R)-4'-Phosphopantothenoyl-L-cysteine. Reaction R04230 or R04231.
Step 3: (R)-4'-Phosphopantothenoyl-L-cysteine => Pantetheine 4'-phosphate. Reaction R03269.
Step 4: Pantetheine 4'-phosphate => Dephospho-CoA. ATP + Pantetheine 4'-phosphate <=> Diphosphate + Dephospho-CoA (R03035, EC 2.7.7.3). Catalysed by pantetheine-phosphate adenylyltransferase: coaD (QH948_09120).
Step 5: Dephospho-CoA => CoA. ATP + Dephospho-CoA <=> ADP + CoA (R00130, EC 2.7.1.24). Catalysed by dephospho-CoA kinase: coaE (QH948_04755).

Reaction sequence 3 (genes listed for only part of it):
Step 1: Octanoyl-[acp] => [Lipoyl-carrier protein E2]-N6-octanoyl-L-lysine. Octanoyl-[acp] + Lipoyl-carrier protein E2 <=> [Lipoyl-carrier protein E2]-N6-octanoyl-L-lysine + Acyl-carrier protein (R12427, EC 2.3.1.181). Catalysed by lipoyl(octanoyl) transferase: lipB (QH948_04320).
Step 2: [Lipoyl-carrier protein E2]-N6-octanoyl-L-lysine => Enzyme N6-(dihydrolipoyl)lysine. Reaction R12423.
Step 3: From the substrate of step 1: Octanoyl-[acp] => [Glycine cleavage system H]-N6-octanoyl-L-lysine. Octanoyl-[acp] + Glycine cleavage system H <=> [Glycine cleavage system H]-N6-octanoyl-L-lysine + Acyl-carrier protein (R12428, EC 2.3.1.181). Catalysed by lipoyl(octanoyl) transferase: lipB.
Step 4: [Glycine cleavage system H]-N6-octanoyl-L-lysine => Dihydrolipoylprotein. Reaction R12424.

Reaction sequence 4 (genes listed for only part of it):
Step 1: Uroporphyrinogen III => Precorrin 2. 2 S-Adenosyl-L-methionine + Uroporphyrinogen III <=> 2 S-Adenosyl-L-homocysteine + Precorrin 2 (R03194, EC 2.1.1.107). Catalysed by uroporphyrin-III C-methyltransferase: cobA (QH948_08280).
Step 2: Precorrin 2 => Precorrin 3A. S-Adenosyl-L-methionine + Precorrin 2 <=> S-Adenosyl-L-homocysteine + Precorrin 3A + H+ (R03948, EC 2.1.1.130). Catalysed by precorrin-2/cobalt-factor-2 C20-methyltransferase: cobI (QH948_08340).
Step 3: Precorrin 3A => Precorrin 3B. Reaction R05217.
Step 4: Precorrin 3B => Precorrin 4. S-Adenosyl-L-methionine + Precorrin 3B <=> S-Adenosyl-L-homocysteine + Precorrin 4 (R05180, EC 2.1.1.131). Catalysed by cobalt-precorrin 5A hydrolase / cobalt-factor III methyltransferase / precorrin-3B C17-methyltransferase: cobJ (QH948_08330).
Step 5: Precorrin 4 => Precorrin 5. S-Adenosyl-L-methionine + Precorrin 4 <=> S-Adenosyl-L-homocysteine + Precorrin 5 (R05181, EC 2.1.1.133). Catalysed by precorrin-4/cobalt-precorrin-4 C11-methyltransferase: cobM (QH948_08335).
Step 6: Precorrin 5 => Precorrin 6X. Precorrin 6X + Acetate + S-Adenosyl-L-homocysteine <=> Precorrin 5 + S-Adenosyl-L-methionine + H2O (R05219, EC 2.1.1.152). Catalysed by precorrin-6A synthase: cobF (QH948_02230), cobF (QH948_05995).
Step 7: Precorrin 6X => Precorrin 6Y. Reaction R05150.
Step 8: Precorrin 6Y => Precorrin 8X. Reaction R05149.
Step 9: Precorrin 8X <=> Hydrogenobyrinate (R05177, EC 5.4.99.61). Catalysed by precorrin-8X/cobalt-precorrin-8 methylmutase: QH948_08320.
Step 10: Hydrogenobyrinate => Hydrogenobyrinate a,c diamide. Reaction R05224.
Step 11: Hydrogenobyrinate a,c diamide => Cob(II)yrinate a,c diamide. Reaction R05227.

Reaction sequence 5 (genes listed for only part of it):
Step 1: L-Glutamine => Carbamoyl phosphate. 2 ATP + L-Glutamine + HCO3- + H2O <=> 2 ADP + Orthophosphate + L-Glutamate + Carbamoyl phosphate (R00575, EC 6.3.5.5). Catalysed by carbamoyl-phosphate synthase large subunit: carB (QH948_07165); carbamoyl-phosphate synthase small subunit: carA (QH948_07170).
Step 2: Carbamoyl phosphate => N-Carbamoyl-L-aspartate. Carbamoyl phosphate + L-Aspartate <=> Orthophosphate + N-Carbamoyl-L-aspartate (R01397, EC 2.1.3.2). Catalysed by aspartate carbamoyltransferase catalytic subunit: QH948_09360.
Step 3: N-Carbamoyl-L-aspartate => (S)-Dihydroorotate. Reaction R01993.
Step 4: (S)-Dihydroorotate => Orotate. (S)-Dihydroorotate + Fumarate <=> Orotate + Succinate (R01867, EC 1.3.98.1). Catalysed by dihydroorotate dehydrogenase (fumarate): QH948_11570.
Step 5: Orotate + 5-Phospho-alpha-D-ribose 1-diphosphate => Orotidine 5'-phosphate. Orotidine 5'-phosphate + Diphosphate <=> Orotate + 5-Phospho-alpha-D-ribose 1-diphosphate (R01870, EC 2.4.2.10). Catalysed by orotate phosphoribosyltransferase: pyrE (QH948_12070).
Step 6: Orotidine 5'-phosphate => UMP. Orotidine 5'-phosphate <=> UMP + CO2 (R00965, EC 4.1.1.23). Catalysed by orotidine-5'-phosphate decarboxylase: pyrF (QH948_07155).

Reaction sequence 6 (genes listed for only part of it):
Step 1: L-Glutamate => L-Glutamyl-tRNA(Glu). tRNA(Glu) + L-Glutamate + ATP <=> L-Glutamyl-tRNA(Glu) + Diphosphate + AMP (R05578, EC 6.1.1.17). Catalysed by glutamyl-tRNA synthetase: gltX (QH948_03710), gluQRS (QH948_08665).
Step 2: L-Glutamyl-tRNA(Glu) => (S)-4-Amino-5-oxopentanoate. Reaction R04109.
Step 3: (S)-4-Amino-5-oxopentanoate => 5-Aminolevulinate. 5-Aminolevulinate <=> (S)-4-Amino-5-oxopentanoate (R02272, EC 5.4.3.8). Catalysed by glutamate-1-semialdehyde 2,1-aminomutase: hemL (QH948_05390).
Step 4: 5-Aminolevulinate => Porphobilinogen. 2 5-Aminolevulinate <=> Porphobilinogen + 2 H2O (R00036, EC 4.2.1.24). Catalysed by porphobilinogen synthase: hemB (QH948_05385).
Step 5: Porphobilinogen => Hydroxymethylbilane. 4 Porphobilinogen + H2O <=> Hydroxymethylbilane + 4 Ammonia (R00084, EC 2.5.1.61). Catalysed by hydroxymethylbilane synthase: hemC (QH948_05395).
Step 6: Hydroxymethylbilane => Uroporphyrinogen III. Reaction R03165.
Step 7: Uroporphyrinogen III => Coproporphyrinogen III. Uroporphyrinogen III <=> Coproporphyrinogen III + 4 CO2 (R03197, EC 4.1.1.37). Catalysed by uroporphyrinogen decarboxylase: hemE (QH948_05365).
Step 8: Coproporphyrinogen III => Protoporphyrinogen IX. Reaction R03220 or R06895.
Step 9: Protoporphyrinogen IX => Protoporphyrin. Reaction R03222 or R09489 or R12605.
Step 10: Protoporphyrin => Heme. Reaction R00310.

Reaction sequence 7 (genes listed for only part of it):
Step 1: UMP <=> UDP. ATP + UMP <=> ADP + UDP (R00158, EC 2.7.4.22). Catalysed by uridylate kinase: pyrH (QH948_05075).
Step 2: UDP <=> UTP. ATP + UDP <=> ADP + UTP (R00156, EC 2.7.4.6). Catalysed by nucleoside-diphosphate kinase: ndk.
Step 3: UTP => CTP. Reaction R00571 or R00573.
Step 4: CTP <=> CDP. ATP + CDP <=> ADP + CTP (R00570, EC 2.7.4.6). Catalysed by nucleoside-diphosphate kinase: ndk.

Further reactions:
- Cobalt-sirohydrochlorin => Cobalt-factor III. Cobalt-sirohydrochlorin + S-Adenosyl-L-methionine <=> Cobalt-factor III + S-Adenosyl-L-homocysteine (R05808, EC 2.1.1.151). Catalysed by precorrin-2/cobalt-factor-2 C20-methyltransferase: cobI.
- Cobalt-factor III => Cobalt-precorrin 4. S-Adenosyl-L-methionine + Cobalt-factor III + Reduced acceptor <=> S-Adenosyl-L-homocysteine + Cobalt-precorrin 4 + Acceptor (R11580, EC 2.1.1.272). Catalysed by cobalt-precorrin 5A hydrolase / cobalt-factor III methyltransferase / precorrin-3B C17-methyltransferase: cobJ.
- Cobalt-precorrin 4 => Cobalt-precorrin 5A. Cobalt-precorrin 4 + S-Adenosyl-L-methionine <=> Cobalt-precorrin 5A + S-Adenosyl-L-homocysteine (R05810, EC 2.1.1.271). Catalysed by precorrin-4/cobalt-precorrin-4 C11-methyltransferase: cobM.
- Cobalt-precorrin 5A => Cobalt-precorrin 5B. Cobalt-precorrin 5A + H2O <=> Cobalt-precorrin 5B + Acetaldehyde (R07772, EC 3.7.1.12). Catalysed by cobalt-precorrin 5A hydrolase / cobalt-factor III methyltransferase / precorrin-3B C17-methyltransferase: cobJ.
- Cobalt-precorrin 8 <=> Cobyrinate (R05814, EC 5.4.99.60). Catalysed by precorrin-8X/cobalt-precorrin-8 methylmutase: QH948_08320.
- Isochorismate => 2-Succinyl-5-enolpyruvyl-6-hydroxy-3-cyclohexene-1-carboxylate. Isochorismate + 2-Oxoglutarate <=> 2-Succinyl-5-enolpyruvyl-6-hydroxy-3-cyclohexene-1-carboxylate + CO2 (R08165, EC 2.2.1.9). Catalysed by 2-succinyl-5-enolpyruvyl-6-hydroxy-3-cyclohexene-1-carboxylate synthase: menD (QH948_03365).
- 2-Succinylbenzoate => 2-Succinylbenzoyl-CoA. ATP + 2-Succinylbenzoate + CoA <=> AMP + Diphosphate + 2-Succinylbenzoyl-CoA (R04030, EC 6.2.1.26). Catalysed by o-succinylbenzoate---CoA ligase: QH948_03350.
- Malonyl-[acp] methyl ester => 3-Ketoglutaryl-[acp] methyl ester. Malonyl-[acp] methyl ester + Malonyl-[acyl-carrier protein] <=> 3-Ketoglutaryl-[acp] methyl ester + CO2 + Acyl-carrier protein (R10115, EC 2.3.1.179). Catalysed by 3-oxoacyl-[acyl-carrier-protein] synthase II: QH948_05970.
- Glutaryl-[acp] methyl ester => 3-Ketopimeloyl-[acp] methyl ester. Glutaryl-[acp] methyl ester + Malonyl-[acyl-carrier protein] <=> 3-Ketopimeloyl-[acp] methyl ester + CO2 + Acyl-carrier protein (R10119, EC 2.3.1.179). Catalysed by 3-oxoacyl-[acyl-carrier-protein] synthase II: QH948_05970.
- Cob(II)yrinate a,c diamide => Adenosyl cobyrinate a,c diamide. 2 ATP + 2 Cob(II)yrinate a,c diamide + [Reduced NADPH---hemoprotein reductase] <=> 2 Triphosphate + 2 Adenosyl cobyrinate a,c diamide + [Oxidized NADPH---hemoprotein reductase] (R12184, EC 2.5.1.17). Catalysed by cob(I)alamin adenosyltransferase: cobO (QH948_08290).
- Nicotinate D-ribonucleotide => Deamino-NAD+. ATP + Nicotinate D-ribonucleotide <=> Diphosphate + Deamino-NAD+ (R03005, EC 2.7.7.18). Catalysed by nicotinate-nucleotide adenylyltransferase: nadD (QH948_05330).
- D-Fructose 6-phosphate => D-Mannose 6-phosphate. D-Mannose 6-phosphate <=> D-Fructose 6-phosphate (R00772, EC 5.3.1.8). Catalysed by mannose-6-phosphate isomerase: manA (QH948_11720), manA (QH948_12930), manA (QH948_13340).
- 7,8-Dihydroneopterin => 6-(Hydroxymethyl)-7,8-dihydropterin. 7,8-Dihydroneopterin <=> Glycolaldehyde + 6-(Hydroxymethyl)-7,8-dihydropterin (R03504, EC 4.1.2.25). Catalysed by 7,8-dihydroneopterin aldolase/epimerase/oxygenase: folB (QH948_02480).
- 6-(Hydroxymethyl)-7,8-dihydropterin => Dihydropteroate. 6-(Hydroxymethyl)-7,8-dihydropterin + 4-Aminobenzoate <=> Dihydropteroate + H2O (R03066, EC 2.5.1.15). Catalysed by dihydropteroate synthase: folP (QH948_02475).
- 6-Hydroxymethyl-7,8-dihydropterin diphosphate => Dihydropteroate. 6-Hydroxymethyl-7,8-dihydropterin diphosphate + 4-Aminobenzoate <=> Diphosphate + Dihydropteroate (R03067, EC 2.5.1.15). Catalysed by dihydropteroate synthase: folP.
- Dihydropteroate => Dihydrofolate. ATP + Dihydropteroate + L-Glutamate <=> ADP + Orthophosphate + Dihydrofolate (R02237, EC 6.3.2.12, 6.3.2.17). Catalysed by dihydrofolate synthase / folylpolyglutamate synthase: QH948_09180.
- 2-Oxo-3-hydroxy-4-phosphobutanoate <=> O-Phospho-4-hydroxy-L-threonine. O-Phospho-4-hydroxy-L-threonine + 2-Oxoglutarate <=> 2-Oxo-3-hydroxy-4-phosphobutanoate + L-Glutamate (R05085, EC 2.6.1.52). Catalysed by phosphoserine aminotransferase: serC (QH948_11615).
- Pyridoxine phosphate => Pyridoxal phosphate. Pyridoxine phosphate + Oxygen <=> Hydrogen peroxide + Pyridoxal phosphate (R00278, EC 1.4.3.5). Catalysed by pyridoxamine 5'-phosphate oxidase: pdxH (QH948_12100).
- Tetrahydrofolate => 5,10-Methylenetetrahydrofolate. 5,10-Methylenetetrahydrofolate + Glycine + H2O <=> Tetrahydrofolate + L-Serine (R00945, EC 2.1.2.1). Catalysed by glycine hydroxymethyltransferase: QH948_11770.
- Fe-coproporphyrin III => Heme. Fe-coproporphyrin III + 2 S-Adenosyl-L-methionine <=> Heme + 2 CO2 + 2 5'-Deoxyadenosine + 2 L-Methionine (R12002, EC 1.3.98.6). Catalysed by AdoMet-dependent heme synthase: QH948_08245.
- GTP => 7,8-Dihydroneopterin 3'-triphosphate. GTP + H2O <=> 7,8-Dihydroneopterin 3'-triphosphate + Formate (R00424, EC 3.5.4.16). Catalysed by GTP cyclohydrolase IA: folE (QH948_02470).
- Tetrahydrofolate <=> THF-L-glutamate. ATP + Tetrahydrofolate + L-Glutamate <=> ADP + Orthophosphate + THF-L-glutamate (R00942, EC 6.3.2.17). Catalysed by dihydrofolate synthase / folylpolyglutamate synthase: QH948_09180.
- Enzyme N6-(dihydrolipoyl)lysine <=> Enzyme N6-(lipoyl)lysine. Enzyme N6-(dihydrolipoyl)lysine + NAD+ <=> Enzyme N6-(lipoyl)lysine + NADH + H+ (R07618, EC 1.8.1.4). Catalysed by dihydrolipoyl dehydrogenase: lpdA (QH948_06695), lpdA (QH948_11880).
- Pyridoxal <=> Pyridoxal phosphate. ATP + Pyridoxal <=> ADP + Pyridoxal phosphate (R00174, EC 2.7.1.35). Catalysed by pyridoxine kinase: pdxY (QH948_06705).
- L-Methionine => S-Adenosyl-L-methionine. Orthophosphate + Diphosphate + S-Adenosyl-L-methionine <=> ATP + L-Methionine + H2O (R00177, EC 2.5.1.6). Catalysed by S-adenosylmethionine synthetase: metK (QH948_07135).
- Cob(I)alamin => Cobamide coenzyme. ATP + Cob(I)alamin <=> Triphosphate + Cobamide coenzyme (R01492, EC 2.5.1.17). Catalysed by cob(I)alamin adenosyltransferase: cobO.
- Pyridoxine <=> Pyridoxine phosphate. ATP + Pyridoxine <=> ADP + Pyridoxine phosphate (R01909, EC 2.7.1.35). Catalysed by pyridoxine kinase: pdxY.
- THF-polyglutamate <=> THF-polyglutamate. ATP + THF-polyglutamate(n) + L-Glutamate <=> ADP + Orthophosphate + THF-polyglutamate(n+1) (R04241, EC 6.3.2.17). Catalysed by dihydrofolate synthase / folylpolyglutamate synthase: QH948_09180.

Other genes on the map:
- folK (QH948_02485): 2-amino-4-hydroxy-6-hydroxymethyldihydropteridine diphosphokinase [K00950; EC 2.7.6.3]

Name of this pathway: Biosynthesis of cofactors - Tessaracoccus lacteus
KEGG pathway tls01240
Class: Pathway map

Modules complete in this genome:
- Adenine ribonucleotide biosynthesis, IMP => ADP,ATP (M00049)
- Coenzyme A biosynthesis, pantothenate => CoA (M00120)
- Lipoic acid biosynthesis, plants and bacteria, octanoyl-ACP => dihydrolipoyl-E2/H (M00881)
